Tryptophan metabolism in Allomeiothermus silvanus
Subsystem of 52022.0 (lanl/friendlyNets), a genome-scale metabolic model of Allomeiothermus silvanus. It holds 8 reactions and 4 genes.
The model file names no subsystems; reactions are grouped by the subsystem or pathway that their identifiers have in BiGG, VMH, KEGG or MetaCyc, so a group may be only a fragment of its pathway.

reaction | equation | compartment | EC | gene rule | PMID
rxn03360_c0: 5-Hydroxykynurenamine decarboxy-lyase | 5-Hydroxykynurenamine + CO2 ⇌ 5-Hydroxykynurenine + H+ | cytosol | 4.1.1.28 | MBI5811616.1 | -
rxn01930_c0: 3-Hydroxy-L-kynurenine hydrolase | 3-Hydroxy-L-kynurenine + H2O → L-Alanine + 3-Hydroxyanthranilate + H+ | cytosol | 3.7.1.3 | MBI5813346.1 | -
rxn00728_c0: L-Kynurenine hydrolase | L-Kynurenine + H2O ⇌ L-Alanine + H+ + Anthranilate | cytosol | 3.7.1.3 | MBI5813346.1 | -
rxn00484_c0: L-Tryptophan decarboxy-lyase | L-Tryptophan + H+ → Tryptamine + CO2 | cytosol | 4.1.1.105, 4.1.1.28 | MBI5811616.1 | -
rxn01948_c0: 5-Hydroxy-L-tryptophan decarboxy-lyase | 5-Hydroxy-L-tryptophan + H+ → Serotonin + CO2 | cytosol | 4.1.1.28 | MBI5811616.1 | -
rxn00478_c0: L-tryptophan:oxygen 2,3-oxidoreductase (decyclizing) | O2 + L-Tryptophan → N-Formylkynurenine | cytosol | 1.13.11.11, 1.13.11.52 | MBI5811573.1 | -
rxn01437_c0: N-Formyl-L-kynurenine amidohydrolase | N-Formylkynurenine + H2O ⇌ Formate + H+ + L-Kynurenine | cytosol | 3.5.1.9 | MBI5812324.1 | -
rxn02989_c0: rxn02989 | 2-Amino-3-carboxymuconate semialdehyde → Quinolinate + H2O | cytosol | - | - | -